A KEGG organism pathway
Organism: Eubacterium siraeum 70/3 (Prokaryotes > Bacteria > Clostridia > unclassified Oscillospiraceae)
Genes are placed on KEGG's reference pathway by orthology. The organism may not use every step.

[Reaction sequence 1]
1. L-Glutamate => N-Acetyl-L-glutamate. Acetyl-CoA + L-Glutamate <=> CoA + N-Acetyl-L-glutamate (R00259, EC 2.3.1.1). Catalysed by glutamate N-acetyltransferase / amino-acid N-acetyltransferase: EUS_16090.
2. N-Acetyl-L-glutamate => N-Acetyl-L-glutamate 5-phosphate. ATP + N-Acetyl-L-glutamate <=> ADP + N-Acetyl-L-glutamate 5-phosphate (R02649, EC 2.7.2.8). Catalysed by acetylglutamate kinase: EUS_16080.
3. N-Acetyl-L-glutamate 5-phosphate => N-Acetyl-L-glutamate 5-semialdehyde. N-Acetyl-L-glutamate 5-semialdehyde + Orthophosphate + NADP+ <=> N-Acetyl-L-glutamate 5-phosphate + NADPH + H+ (R03443, EC 1.2.1.38). Catalysed by N-acetyl-gamma-glutamyl-phosphate reductase: EUS_16100.
4. N-Acetyl-L-glutamate 5-semialdehyde => N-Acetylornithine. N-Acetylornithine + 2-Oxoglutarate <=> N-Acetyl-L-glutamate 5-semialdehyde + L-Glutamate (R02283, EC 2.6.1.11). Catalysed by acetylornithine/N-succinyldiaminopimelate aminotransferase: EUS_16070.
5. N-Acetylornithine <=> L-Ornithine. N-Acetylornithine + L-Glutamate <=> L-Ornithine + N-Acetyl-L-glutamate (R02282, EC 2.3.1.35). Catalysed by glutamate N-acetyltransferase / amino-acid N-acetyltransferase: EUS_16090.

[Reaction sequence 2]
1. Carbamoyl phosphate + L-Ornithine => L-Citrulline. Carbamoyl phosphate + L-Ornithine <=> Orthophosphate + L-Citrulline (R01398, EC 2.1.3.3). Catalysed by ornithine carbamoyltransferase: EUS_16060.
2. L-Citrulline + L-Aspartate => N-(L-Arginino)succinate. ATP + L-Citrulline + L-Aspartate <=> AMP + Diphosphate + N-(L-Arginino)succinate (R01954, EC 6.3.4.5). Catalysed by argininosuccinate synthase: EUS_16130.
3. N-(L-Arginino)succinate => L-Arginine + Fumarate. N-(L-Arginino)succinate <=> Fumarate + L-Arginine (R01086, EC 4.3.2.1). Catalysed by argininosuccinate lyase: EUS_16120.

[Reaction sequence 3 (genes listed for only part of it)]
1. Ammonia => L-Glutamine. ATP + L-Glutamate + Ammonia <=> ADP + Orthophosphate + L-Glutamine (R00253, EC 6.3.1.2). Catalysed by glutamine synthetase: EUS_19010.
2. L-Glutamine => Carbamoyl phosphate. 2 ATP + L-Glutamine + HCO3- + H2O <=> 2 ADP + Orthophosphate + L-Glutamate + Carbamoyl phosphate (R00575, EC 6.3.5.5). Catalysed by carbamoyl-phosphate synthase large subunit: EUS_19930, EUS_16540; carbamoyl-phosphate synthase small subunit: EUS_19940.
3. Carbamoyl phosphate => L-Citrulline. Reaction R01398 (EUS_16060), as in step 1 of reaction sequence 2.
4. L-Citrulline => N-(L-Arginino)succinate. Reaction R01954 (EUS_16130), as in step 2 of reaction sequence 2.
5. N-(L-Arginino)succinate => L-Arginine. Reaction R01086 (EUS_16120), as in step 3 of reaction sequence 2.
6. L-Arginine => CO2 + Ammonia. Reaction R13308. No gene is listed for this step.

[Further reactions]
  L-Glutamate <=> Ammonia. L-Glutamate + NADP+ + H2O <=> 2-Oxoglutarate + Ammonia + NADPH + H+ (R00248, EC 1.4.1.4). Catalysed by glutamate dehydrogenase (NADP+): EUS_06500.
  L-Glutamine => Ammonia. L-Glutamine + H2O <=> L-Glutamate + Ammonia (R00256, EC 6.3.5.5). Catalysed by carbamoyl-phosphate synthase large subunit: EUS_19930, EUS_16540; carbamoyl-phosphate synthase small subunit: EUS_19940.

Name of this pathway: Arginine biosynthesis - Eubacterium siraeum 70/3
KEGG pathway esu00220
Class: Metabolism > Amino acid metabolism

[Modules complete in this genome]
  Ornithine biosynthesis, glutamate => ornithine (M00028)
  Arginine biosynthesis, ornithine => arginine (M00844)
